Pathway: Biosynthesis of secondary metabolites - Alteromonas mediterranea DE1 (part 2 of 3)
KEGG pathway amaa01110
Organism: Alteromonas mediterranea DE1 (Prokaryotes > Bacteria > other Gammaproteobacteria > Alteromonas)
Derived from the reference map by orthology, which does not show that the pathway is active here.

## Photorespiration (module M00532, partly present)
10. From the product of step 7: Glycine <=> Ammonia. Glycine + Tetrahydrofolate + NAD+ <=> 5,10-Methylenetetrahydrofolate + Ammonia + CO2 + NADH + H+ (R01221, EC 1.4.1.27). Catalysed by glycine cleavage system P protein (glycine dehydrogenase): amad1_14825; dihydrolipoyl dehydrogenase: amad1_05980, amad1_14980; glycine cleavage system T protein (aminomethyltransferase): gcvT (amad1_14835); glycine cleavage system H protein: amad1_14830.

## Lysine biosynthesis, DAP aminotransferase pathway, aspartate => lysine (module M00527, partly present)
1. L-Aspartate <=> 4-Phospho-L-aspartate. Reaction R00480 (amad1_03665, thrA), as in step 1 of module M00018.
2. 4-Phospho-L-aspartate <=> L-Aspartate 4-semialdehyde. Reaction R02291 (amad1_07020, amad1_12670), as in step 2 of module M00018.
3. L-Aspartate 4-semialdehyde <=> (2S,4S)-4-Hydroxy-2,3,4,5-tetrahydrodipicolinate. L-Aspartate 4-semialdehyde + Pyruvate <=> (2S,4S)-4-Hydroxy-2,3,4,5-tetrahydrodipicolinate + H2O (R10147, EC 4.3.3.7). Catalysed by 4-hydroxy-tetrahydrodipicolinate synthase: amad1_11200.
4. (2S,4S)-4-Hydroxy-2,3,4,5-tetrahydrodipicolinate <=> 2,3,4,5-Tetrahydrodipicolinate. 2,3,4,5-Tetrahydrodipicolinate + NAD+ + H2O <=> (2S,4S)-4-Hydroxy-2,3,4,5-tetrahydrodipicolinate + NADH + H+ (R04198, EC 1.17.1.8). Catalysed by 4-hydroxy-tetrahydrodipicolinate reductase: amad1_07530. Alternatively: 2,3,4,5-Tetrahydrodipicolinate + NADP+ + H2O <=> (2S,4S)-4-Hydroxy-2,3,4,5-tetrahydrodipicolinate + NADPH + H+ (R04199, EC 1.17.1.8). Catalysed by 4-hydroxy-tetrahydrodipicolinate reductase: amad1_07530.
5. 2,3,4,5-Tetrahydrodipicolinate <=> LL-2,6-Diaminoheptanedioate. Reaction R07613. No gene is listed for this step.
6. LL-2,6-Diaminoheptanedioate <=> meso-2,6-Diaminoheptanedioate (R02735, EC 5.1.1.7). Catalysed by diaminopimelate epimerase: dapF (amad1_01000).
7. meso-2,6-Diaminoheptanedioate <=> L-Lysine. meso-2,6-Diaminoheptanedioate <=> L-Lysine + CO2 (R00451, EC 4.1.1.20). Catalysed by diaminopimelate decarboxylase: amad1_01005.

## Shikimate pathway, phosphoenolpyruvate + erythrose-4P => chorismate (module M00022, partly present)
1. Phosphoenolpyruvate + D-Erythrose 4-phosphate <=> 2-Dehydro-3-deoxy-D-arabino-heptonate 7-phosphate. Phosphoenolpyruvate + D-Erythrose 4-phosphate + H2O <=> 2-Dehydro-3-deoxy-D-arabino-heptonate 7-phosphate + Orthophosphate (R01826, EC 2.5.1.54). Catalysed by 3-deoxy-7-phosphoheptulonate synthase: amad1_06810, amad1_07210.
2. 2-Dehydro-3-deoxy-D-arabino-heptonate 7-phosphate <=> 3-Dehydroquinate. 2-Dehydro-3-deoxy-D-arabino-heptonate 7-phosphate <=> 3-Dehydroquinate + Orthophosphate (R03083, EC 4.2.3.4). Catalysed by 3-dehydroquinate synthase: aroB (amad1_02295).
3. 3-Dehydroquinate <=> 3-Dehydroshikimate. 3-Dehydroquinate <=> 3-Dehydroshikimate + H2O (R03084, EC 4.2.1.10). Catalysed by 3-dehydroquinate dehydratase II: amad1_19365.
4. 3-Dehydroshikimate <=> Shikimate. Shikimate + NADP+ <=> 3-Dehydroshikimate + NADPH + H+ (R02413, EC 1.1.1.25). Catalysed by shikimate dehydrogenase: aroE (amad1_00150).
5. Shikimate <=> Shikimate 3-phosphate. ATP + Shikimate <=> ADP + Shikimate 3-phosphate (R02412, EC 2.7.1.71). Catalysed by shikimate kinase: aroK (amad1_02300).
6. Shikimate 3-phosphate <=> 5-O-(1-Carboxyvinyl)-3-phosphoshikimate. Reaction R03460. No gene is listed for this step.
7. 5-O-(1-Carboxyvinyl)-3-phosphoshikimate <=> Chorismate. 5-O-(1-Carboxyvinyl)-3-phosphoshikimate <=> Chorismate + Orthophosphate (R01714, EC 4.2.3.5). Catalysed by chorismate synthase: amad1_06390.

## Pantothenate biosynthesis, valine/L-aspartate => pantothenate (module M00119, partly present)
1. L-Valine <=> 3-Methyl-2-oxobutanoic acid. Reaction R01214 (amad1_01975), as in step 5 of module M00019.
2. 3-Methyl-2-oxobutanoic acid <=> 2-Dehydropantoate. 5,10-Methylenetetrahydrofolate + 3-Methyl-2-oxobutanoic acid + H2O <=> Tetrahydrofolate + 2-Dehydropantoate (R01226, EC 2.1.2.11). Catalysed by 3-methyl-2-oxobutanoate hydroxymethyltransferase: panB (amad1_18410).
3. 2-Dehydropantoate <=> (R)-Pantoate. (R)-Pantoate + NADP+ <=> 2-Dehydropantoate + NADPH + H+ (R02472, EC 1.1.1.169). Catalysed by 2-dehydropantoate 2-reductase: amad1_06335, amad1_07000.
4. New starting compound: L-Aspartate <=> beta-Alanine. L-Aspartate <=> beta-Alanine + CO2 (R00489, EC 4.1.1.15). Catalysed by glutamate decarboxylase: amad1_18420.
5. (R)-Pantoate + beta-Alanine <=> Pantothenate. ATP + (R)-Pantoate + beta-Alanine <=> AMP + Diphosphate + Pantothenate (R02473, EC 6.3.2.1). Catalysed by pantoate--beta-alanine ligase: amad1_18415.

## Ornithine-ammonia cycle (module M00978, partly present)
1. Ammonia <=> L-Glutamine. ATP + L-Glutamate + Ammonia <=> ADP + Orthophosphate + L-Glutamine (R00253, EC 6.3.1.2). Catalysed by glutamine synthetase: amad1_15915.
2. L-Glutamine <=> Carbamoyl phosphate. 2 ATP + L-Glutamine + HCO3- + H2O <=> 2 ADP + Orthophosphate + L-Glutamate + Carbamoyl phosphate (R00575, EC 6.3.5.5). Catalysed by carbamoyl-phosphate synthase large subunit: carB (amad1_07540); carbamoyl-phosphate synthase small subunit: amad1_07535.
3. Carbamoyl phosphate <=> L-Citrulline. Carbamoyl phosphate + L-Ornithine <=> Orthophosphate + L-Citrulline (R01398, EC 2.1.3.3). Catalysed by ornithine carbamoyltransferase: amad1_02400.
4. L-Citrulline <=> N-(L-Arginino)succinate. ATP + L-Citrulline + L-Aspartate <=> AMP + Diphosphate + N-(L-Arginino)succinate (R01954, EC 6.3.4.5). Catalysed by argininosuccinate synthase: amad1_02395.
5. N-(L-Arginino)succinate <=> L-Arginine. N-(L-Arginino)succinate <=> Fumarate + L-Arginine (R01086, EC 4.3.2.1). Catalysed by argininosuccinate lyase: amad1_02390.
6. L-Arginine <=> CO2 + Ammonia. Reaction R13308. No gene is listed for this step.

## Trehalose biosynthesis, D-glucose-1P => trehalose (module M00565, partly present)
1. D-Glucose 1-phosphate <=> ADP-glucose. ATP + D-Glucose 1-phosphate <=> Diphosphate + ADP-glucose (R00948, EC 2.7.7.27). Catalysed by glucose-1-phosphate adenylyltransferase: glgC (amad1_08435).
2. ADP-glucose <=> Amylose. ADP-glucose + Amylose <=> ADP + Amylose (R02421, EC 2.4.1.21). Catalysed by starch synthase: glgA (amad1_01350).
3. Amylose <=> Starch (R02110, EC 2.4.1.18). Catalysed by 1,4-alpha-glucan branching enzyme: amad1_12130.
4. Starch <=> Maltodextrin. Starch + n H2O <=> (n+1) Maltodextrin (R11261, EC 3.2.1.68). Catalysed by isoamylase: amad1_12125.
5. Maltodextrin <=> 1-alpha-D-[(1->4)-alpha-D-Glucosyl](n-1)-alpha-D-glucopyranoside. Reaction R01824. No gene is listed for this step.
6. 1-alpha-D-[(1->4)-alpha-D-Glucosyl](n-1)-alpha-D-glucopyranoside <=> alpha,alpha-Trehalose. Reaction R11256. No gene is listed for this step.

## Phenylalanine biosynthesis, chorismate => phenylpyruvate => phenylalanine (module M00024, partly present)
1. Chorismate <=> Prephenate (R01715, EC 5.4.99.5). Catalysed by chorismate mutase / prephenate dehydratase: amad1_06820; chorismate mutase / prephenate dehydrogenase: tyrA (amad1_06815).
2. Prephenate <=> Phenylpyruvate. Prephenate <=> Phenylpyruvate + H2O + CO2 (R01373, EC 4.2.1.51). Catalysed by chorismate mutase / prephenate dehydratase: amad1_06820.
3. Phenylpyruvate <=> L-Phenylalanine. L-Phenylalanine + 2-Oxoglutarate <=> Phenylpyruvate + L-Glutamate (R00694, EC 2.6.1.1, 2.6.1.9). Catalysed by aspartate aminotransferase: amad1_11470; histidinol-phosphate aminotransferase: amad1_11870, amad1_13065, amad1_16885.

## C10-C20 isoprenoid biosynthesis, bacteria (module M00364, partly present)
1. Dimethylallyl diphosphate + Isopentenyl diphosphate <=> Geranyl diphosphate. Dimethylallyl diphosphate + Isopentenyl diphosphate <=> Diphosphate + Geranyl diphosphate (R01658, EC 2.5.1.1). Catalysed by farnesyl diphosphate synthase: amad1_13315.
2. Geranyl diphosphate + Isopentenyl diphosphate <=> trans,trans-Farnesyl diphosphate. Geranyl diphosphate + Isopentenyl diphosphate <=> Diphosphate + trans,trans-Farnesyl diphosphate (R02003, EC 2.5.1.10). Catalysed by farnesyl diphosphate synthase: amad1_13315.
3. trans,trans-Farnesyl diphosphate + Isopentenyl diphosphate <=> Geranylgeranyl diphosphate. Reaction R02061. No gene is listed for this step.

## Further reactions
3-Oxo-OPC8-CoA <=> OPC6-CoA. OPC6-CoA + Acetyl-CoA <=> CoA + 3-Oxo-OPC8-CoA (R07891, EC 2.3.1.16). Catalysed by acetyl-CoA acyltransferase: amad1_09185, fadA (amad1_02935), fadI (amad1_06665).
3-Oxo-OPC6-CoA <=> OPC4-CoA. OPC4-CoA + Acetyl-CoA <=> CoA + 3-Oxo-OPC6-CoA (R07895, EC 2.3.1.16). Catalysed by acetyl-CoA acyltransferase: amad1_09185, fadA, fadI.
3-Oxo-OPC4-CoA <=> (+)-7-Isojasmonic acid CoA. (+)-7-Isojasmonic acid CoA + Acetyl-CoA <=> CoA + 3-Oxo-OPC4-CoA (R07899, EC 2.3.1.16). Catalysed by acetyl-CoA acyltransferase: amad1_09185, fadA, fadI.
Acetyl-CoA <=> Acetoacetyl-CoA. 2 Acetyl-CoA <=> CoA + Acetoacetyl-CoA (R00238, EC 2.3.1.16, 2.3.1.9). Catalysed by acetyl-CoA C-acetyltransferase: amad1_08490, amad1_09185; acetyl-CoA acyltransferase: amad1_09185, fadA, fadI.
trans-Anhydromevalonate 5-phosphate <=> Isopentenyl phosphate. trans-Anhydromevalonate 5-phosphate <=> Isopentenyl phosphate + CO2 (R12895, EC 4.1.1.126). Catalysed by flavin prenyltransferase: amad1_01035.
Demethylmenaquinol <=> Menaquinol. Demethylmenaquinol + S-Adenosyl-L-methionine <=> Menaquinol + S-Adenosyl-L-homocysteine (R09736, EC 2.1.1.163). Catalysed by demethylmenaquinone methyltransferase / 2-methoxy-6-polyprenyl-1,4-benzoquinol methylase: amad1_18125.
D-Fructose 6-phosphate <=> D-Mannose 6-phosphate. D-Mannose 6-phosphate <=> D-Fructose 6-phosphate (R00772, EC 5.3.1.8). Catalysed by mannose-1-phosphate guanylyltransferase / mannose-6-phosphate isomerase: amad1_17630.
D-Mannose 6-phosphate <=> D-Mannose 1-phosphate (R01818, EC 5.4.2.8). Catalysed by phosphomannomutase: amad1_10265.
D-Mannose 1-phosphate <=> GDP-mannose. GTP + D-Mannose 1-phosphate <=> Diphosphate + GDP-mannose (R00885, EC 2.7.7.13). Catalysed by mannose-1-phosphate guanylyltransferase / mannose-6-phosphate isomerase: amad1_17630.
Anthraniloyl-CoA <=> 2-Methylquinolin-4-ol. Anthraniloyl-CoA + 2 Malonyl-CoA <=> 2-Methylquinolin-4-ol + 3 CO2 + 3 CoA (R12049, EC 2.3.1.-). Catalysed by acyl carrier protein: acpP (amad1_09105).
Indoleglycerol phosphate <=> Indole. Indoleglycerol phosphate <=> Indole + D-Glyceraldehyde 3-phosphate (R02340, EC 4.2.1.20). Catalysed by tryptophan synthase alpha chain: amad1_07335; tryptophan synthase beta chain: amad1_07340.
L-Methionine <=> S-Adenosyl-L-methionine. Orthophosphate + Diphosphate + S-Adenosyl-L-methionine <=> ATP + L-Methionine + H2O (R00177, EC 2.5.1.6). Catalysed by S-adenosylmethionine synthetase: amad1_04060.
L-4-Hydroxyphenylglycine + L-Arginine + L-Serine <=> Nocardicin G. 5 ATP + 3 L-4-Hydroxyphenylglycine + L-Arginine + L-Serine + H2O <=> 5 AMP + 5 Diphosphate + Nocardicin G + L-4-Hydroxyphenylglycyl-L-arginine (R10880). Catalysed by MbtH protein: amad1_21578.
L-Tryptophan <=> 7-Chloro-L-tryptophan. L-Tryptophan + FADH2 + Cl- + Oxygen + H+ <=> 7-Chloro-L-tryptophan + FAD + 2 H2O (R09570, EC 1.14.19.9). Catalysed by tryptophan 7-halogenase: amad1_10325, amad1_19215, amad1_19710.
L-Serine <=> O-Acetyl-L-serine. L-Serine + Acetyl-CoA <=> O-Acetyl-L-serine + CoA (R00586, EC 2.3.1.30). Catalysed by serine O-acetyltransferase: amad1_00980, amad1_13825.
L-Arogenate <=> L-Phenylalanine. L-Arogenate <=> L-Phenylalanine + H2O + CO2 (R00691, EC 4.2.1.51). Catalysed by chorismate mutase / prephenate dehydratase: amad1_06820.
L-Glutamate + L-Cysteine => gamma-L-Glutamyl-L-cysteine. ATP + L-Glutamate + L-Cysteine <=> ADP + Orthophosphate + gamma-L-Glutamyl-L-cysteine (R00894, EC 6.3.2.2). Catalysed by glutamate---cysteine ligase: amad1_06355.
trans,trans-Farnesyl diphosphate <=> di-trans,poly-cis-Undecaprenyl diphosphate. trans,trans-Farnesyl diphosphate + 8 Isopentenyl diphosphate <=> di-trans,poly-cis-Undecaprenyl diphosphate + 8 Diphosphate (R06447, EC 2.5.1.31). Catalysed by undecaprenyl diphosphate synthase: amad1_04850.
trans,trans-Farnesyl diphosphate <=> all-trans-Octaprenyl diphosphate. trans,trans-Farnesyl diphosphate + 5 Isopentenyl diphosphate <=> all-trans-Octaprenyl diphosphate + 5 Diphosphate (R09248, EC 2.5.1.90). Catalysed by octaprenyl-diphosphate synthase: amad1_02960.
Acyl-carrier protein + Malonyl-CoA <=> Malonyl-[acyl-carrier protein]. Malonyl-CoA + Acyl-carrier protein <=> CoA + Malonyl-[acyl-carrier protein] (R01626, EC 2.3.1.39). Catalysed by [acyl-carrier-protein] S-malonyltransferase: amad1_09095.
Acetyl-CoA <=> Malonyl-CoA. ATP + Acetyl-CoA + HCO3- <=> ADP + Orthophosphate + Malonyl-CoA (R00742, EC 6.4.1.2). Catalysed by acetyl-CoA carboxylase, biotin carboxylase subunit: amad1_19375; acetyl-CoA carboxylase carboxyl transferase subunit alpha: amad1_04905; acetyl-CoA carboxylase carboxyl transferase subunit beta: amad1_12655; acetyl-CoA carboxylase biotin carboxyl carrier protein: amad1_19370.
Acetaldehyde <=> Acetate. Acetaldehyde + NAD+ + H2O <=> Acetate + NADH + H+ (R00710, EC 1.2.1.3). Catalysed by aldehyde dehydrogenase (NAD+): amad1_02675.
Acetate <=> Acetyl-CoA. ATP + Acetate + CoA <=> AMP + Diphosphate + Acetyl-CoA (R00235, EC 6.2.1.1). Catalysed by acetyl-CoA synthetase: amad1_17525.
Propanoyl-CoA + Acetyl-CoA <=> 2-Methylacetoacetyl-CoA. Propanoyl-CoA + Acetyl-CoA <=> CoA + 2-Methylacetoacetyl-CoA (R00927, EC 2.3.1.16). Catalysed by acetyl-CoA acyltransferase: amad1_09185, fadA, fadI.
cis-beta-D-Glucosyl-2-hydroxycinnamate <=> cis-2-Hydroxycinnamate. cis-beta-D-Glucosyl-2-hydroxycinnamate + H2O <=> cis-2-Hydroxycinnamate + D-Glucose (R04998, EC 3.2.1.21). Catalysed by beta-glucosidase: amad1_18980, amad1_19790; beta-glucosidase: amad1_18990.
Acetaldehyde <=> Acetate. Acetaldehyde + NADP+ + H2O <=> Acetate + NADPH + H+ (R00711, EC 1.2.1.-). Catalysed by aldehyde dehydrogenase: amad1_16510.
Malonyl-CoA <=> Dodecanoyl-[acyl-carrier protein]. Malonyl-CoA + Acetyl-CoA <=> Dodecanoyl-[acyl-carrier protein] (R11671). Catalysed by 3-oxoacyl-[acyl-carrier protein] reductase: amad1_05180, amad1_09100; [acyl-carrier-protein] S-malonyltransferase: amad1_09095.
L-Aspartate <=> Oxaloacetate. L-Aspartate + 2-Oxoglutarate <=> Oxaloacetate + L-Glutamate (R00355, EC 2.6.1.1). Catalysed by aspartate aminotransferase: amad1_11470.
Oxaloacetate <=> Phosphoenolpyruvate. ATP + Oxaloacetate <=> ADP + Phosphoenolpyruvate + CO2 (R00341, EC 4.1.1.49). Catalysed by phosphoenolpyruvate carboxykinase (ATP): amad1_19520.
Pyruvate <=> Phosphoenolpyruvate. ATP + Pyruvate + H2O <=> AMP + Phosphoenolpyruvate + Orthophosphate (R00199, EC 2.7.9.2). Catalysed by pyruvate, water dikinase: amad1_09575.
Pyruvate <=> Phosphoenolpyruvate. ATP + Pyruvate <=> ADP + Phosphoenolpyruvate (R00200, EC 2.7.1.40). Catalysed by pyruvate kinase: amad1_12180, amad1_12255, amad1_20340.
Pyruvate <=> Acetyl-CoA. Pyruvate + CoA + NAD+ <=> Acetyl-CoA + CO2 + NADH + H+ (R00209, EC 1.2.1.104). Catalysed by pyruvate dehydrogenase E1 component: aceE (amad1_14990); dihydrolipoyl dehydrogenase: amad1_05980, amad1_14980; pyruvate dehydrogenase E2 component (dihydrolipoyllysine-residue acetyltransferase): amad1_14985.
4-Coumarate <=> 4-Hydroxystyrene. 4-Coumarate <=> 4-Hydroxystyrene + CO2 (R02952, EC 4.1.1.102). Catalysed by flavin prenyltransferase: amad1_01035.
Sinapyl alcohol <=> Syringyl lignin (R03919, EC 1.11.1.21). Catalysed by catalase-peroxidase: amad1_16850.
L-Tyrosine <=> 3-(4-Hydroxyphenyl)pyruvate. L-Tyrosine + 2-Oxoglutarate <=> 3-(4-Hydroxyphenyl)pyruvate + L-Glutamate (R00734, EC 2.6.1.1, 2.6.1.9). Catalysed by aspartate aminotransferase: amad1_11470; histidinol-phosphate aminotransferase: amad1_11870, amad1_13065, amad1_16885.
Coniferyl alcohol <=> Guaiacyl lignin (R02596, EC 1.11.1.21). Catalysed by catalase-peroxidase: amad1_16850.
4-Coumaryl alcohol <=> p-Hydroxyphenyl lignin (R04007, EC 1.11.1.21). Catalysed by catalase-peroxidase: amad1_16850.
Dimethylallyl diphosphate <=> tRNA containing 6-isopentenyladenosine. Dimethylallyl diphosphate + tRNA adenine <=> Diphosphate + tRNA containing 6-isopentenyladenosine (R01122, EC 2.5.1.75). Catalysed by tRNA dimethylallyltransferase: amad1_18790.
Dimethylallyl diphosphate <=> 1-Hydroxy-2-methyl-2-butenyl 4-diphosphate. Dimethylallyl diphosphate + 2 Oxidized ferredoxin + H2O <=> 1-Hydroxy-2-methyl-2-butenyl 4-diphosphate + 2 Reduced ferredoxin + 2 H+ (R08210, EC 1.17.7.4). Catalysed by 4-hydroxy-3-methylbut-2-en-1-yl diphosphate reductase: amad1_13550.
Menaquinone <=> Menaquinol. Menaquinone + H+ + NADH <=> Menaquinol + NAD+ (R02964, EC 1.6.5.2). Catalysed by NAD(P)H dehydrogenase (quinone): amad1_11235.
2,3-Dihydroxybenzoate <=> Enterochelin. 6 ATP + 3 2,3-Dihydroxybenzoate + 3 L-Serine <=> Enterochelin + 6 AMP + 6 Diphosphate (R07644, EC 6.3.2.14). Catalysed by enterobactin synthetase component D / holo-[acyl-carrier protein] synthase: amad1_21663.
Phylloquinol <=> Phylloquinone. Phylloquinone + NADH + H+ <=> Phylloquinol + NAD+ (R03816, EC 1.6.5.2). Catalysed by NAD(P)H dehydrogenase (quinone): amad1_11235.
L-Valine <=> 3-Methyl-2-oxobutanoic acid. L-Valine + Pyruvate <=> 3-Methyl-2-oxobutanoic acid + L-Alanine (R01215, EC 2.6.1.66). Catalysed by alanine-synthesizing transaminase: amad1_11645.
L-Valine <=> 3-Methyl-2-oxobutanoic acid. L-Valine + H2O + NAD+ <=> 3-Methyl-2-oxobutanoic acid + Ammonia + NADH + H+ (R01434, EC 1.4.1.9). Catalysed by leucine dehydrogenase: amad1_05575.
L-Isoleucine <=> (S)-3-Methyl-2-oxopentanoic acid. L-Isoleucine + NAD+ + H2O <=> (S)-3-Methyl-2-oxopentanoic acid + Ammonia + NADH + H+ (R02196, EC 1.4.1.9). Catalysed by leucine dehydrogenase: amad1_05575.
2-Oxoglutarate <=> Succinyl-CoA. 2-Oxoglutarate + CoA + NAD+ <=> Succinyl-CoA + CO2 + NADH + H+ (R08549, EC 1.2.1.105). Catalysed by 2-oxoglutarate dehydrogenase E1 component: sucA (amad1_10300); dihydrolipoyl dehydrogenase: amad1_05980, amad1_14980; 2-oxoglutarate dehydrogenase E2 component (dihydrolipoamide succinyltransferase): amad1_10305.
L-Glutamate <=> 2-Oxoglutarate. 2 L-Glutamate + NADP+ <=> L-Glutamine + 2-Oxoglutarate + NADPH + H+ (R00114, EC 1.4.1.13). Catalysed by glutamate synthase (NADPH) large chain: gltB (amad1_15715); glutamate synthase (NADPH) small chain: gltD (amad1_15720).
L-Glutamate <=> L-Glutamyl 5-phosphate. ATP + L-Glutamate <=> ADP + L-Glutamyl 5-phosphate (R00239, EC 2.7.2.11). Catalysed by glutamate 5-kinase: amad1_09920, amad1_20035.
L-Glutamate <=> N-Acetyl-L-glutamate. Acetyl-CoA + L-Glutamate <=> CoA + N-Acetyl-L-glutamate (R00259, EC 2.3.1.1). Catalysed by amino-acid N-acetyltransferase: amad1_02385.
N-Acetyl-L-glutamate <=> N-Acetyl-L-glutamate 5-phosphate. ATP + N-Acetyl-L-glutamate <=> ADP + N-Acetyl-L-glutamate 5-phosphate (R02649, EC 2.7.2.8). Catalysed by acetylglutamate kinase: amad1_02405.
Uroporphyrinogen I <=> Coproporphyrinogen I. Uroporphyrinogen I <=> Coproporphyrinogen I + 4 CO2 (R04972, EC 4.1.1.37). Catalysed by uroporphyrinogen decarboxylase: hemE.
Heme <=> Heme O. Heme + H2O + trans,trans-Farnesyl diphosphate <=> Heme O + Diphosphate (R07411, EC 2.5.1.141). Catalysed by heme o synthase: amad1_19280, amad1_19895.
Heme O <=> Heme A. Heme O + H2O + 2 Acceptor <=> Heme A + 2 Reduced acceptor (R07412, EC 1.17.99.9). Catalysed by heme a synthase: amad1_19900.
Heme <=> Biliverdin-IX-delta. Heme + 3 Reduced acceptor + 3 Oxygen <=> Biliverdin-IX-delta + CO + Fe2+ + 3 Acceptor + 3 H2O (R11816, EC 1.14.99.58). Catalysed by heme oxygenase (biliverdin-IX-beta and delta-forming): amad1_16300.
3-Phospho-D-glycerate <=> 3-Phospho-D-glyceroyl phosphate. ATP + 3-Phospho-D-glycerate <=> ADP + 3-Phospho-D-glyceroyl phosphate (R01512, EC 2.7.2.3). Catalysed by phosphoglycerate kinase: pgk (amad1_04075).
3-Phospho-D-glycerate <=> 3-Phosphonooxypyruvate. 3-Phospho-D-glycerate + NAD+ <=> 3-Phosphonooxypyruvate + NADH + H+ (R01513, EC 1.1.1.95). Catalysed by D-3-phosphoglycerate dehydrogenase / 2-oxoglutarate reductase: amad1_14925.
L-Serine <=> Pyruvate. L-Serine <=> Pyruvate + Ammonia (R00220, EC 4.3.1.17, 4.3.1.19). Catalysed by L-serine dehydratase: amad1_10605; threonine dehydratase: amad1_17205, amad1_19955.
L-Serine <=> O-Phospho-L-serine. O-Phospho-L-serine + H2O <=> L-Serine + Orthophosphate (R00582, EC 3.1.3.3). Catalysed by phosphoserine phosphatase: amad1_13395.
O-Phospho-L-serine <=> 3-Phosphonooxypyruvate. O-Phospho-L-serine + 2-Oxoglutarate <=> 3-Phosphonooxypyruvate + L-Glutamate (R04173, EC 2.6.1.52). Catalysed by phosphoserine aminotransferase: amad1_11140.
L-Cystathionine <=> L-Homocysteine. L-Cystathionine + H2O <=> L-Homocysteine + Ammonia + Pyruvate (R01286, EC 4.4.1.13). Catalysed by cysteine-S-conjugate beta-lyase: amad1_10985, amad1_15895.
L-Homocysteine <=> L-Methionine. 5-Methyltetrahydrofolate + L-Homocysteine <=> Tetrahydrofolate + L-Methionine (R00946, EC 2.1.1.13). Catalysed by 5-methyltetrahydrofolate--homocysteine methyltransferase: amad1_05420.
2-(2'-Methylthio)ethylmalic acid <=> 3-(2'-Methylthio)ethylmalic acid (R08620, EC 4.2.1.170). Catalysed by 3-isopropylmalate/(R)-2-methylmalate dehydratase large subunit: amad1_04560.
2-Oxo-5-methylthiopentanoic acid <=> Homomethionine. 2-Oxo-5-methylthiopentanoic acid + L-Amino acid <=> Homomethionine + 2-Oxo acid (R08622, EC 2.6.1.-). Catalysed by branched-chain amino acid aminotransferase: amad1_01975.
L-Homocysteine <=> L-Methionine. 5-Methyltetrahydropteroyltri-L-glutamate + L-Homocysteine <=> Tetrahydropteroyltri-L-glutamate + L-Methionine (R04405, EC 2.1.1.14). Catalysed by 5-methyltetrahydropteroyltriglutamate--homocysteine methyltransferase: amad1_11885.
D-Glycerate <=> 2-Phospho-D-glycerate. D-Glycerate + ATP <=> 2-Phospho-D-glycerate + ADP (R08572, EC 2.7.1.165). Catalysed by glycerate 2-kinase: amad1_15660.
2-Phospho-D-glycerate <=> Phosphoenolpyruvate. 2-Phospho-D-glycerate <=> Phosphoenolpyruvate + H2O (R00658, EC 4.2.1.11). Catalysed by enolase 1/2/3: amad1_04580.
2-Phospho-D-glycerate <=> 3-Phospho-D-glycerate (R01518, EC 5.4.2.11). Catalysed by 2,3-bisphosphoglycerate-dependent phosphoglycerate mutase: amad1_01980.
Ammonia <=> L-Glutamine. L-Glutamine + H2O <=> L-Glutamate + Ammonia (R00256, EC 3.5.1.2, 6.3.5.5). Catalysed by glutaminase: amad1_13940; carbamoyl-phosphate synthase large subunit: carB; carbamoyl-phosphate synthase small subunit: amad1_07535.
L-Proline <=> (S)-1-Pyrroline-5-carboxylate. L-Proline + NAD+ <=> (S)-1-Pyrroline-5-carboxylate + NADH + H+ (R01248, EC 1.5.1.2). Catalysed by pyrroline-5-carboxylate reductase: amad1_15300.
L-Proline <=> (S)-1-Pyrroline-5-carboxylate. L-Proline + NADP+ <=> (S)-1-Pyrroline-5-carboxylate + NADPH + H+ (R01251, EC 1.5.1.2). Catalysed by pyrroline-5-carboxylate reductase: amad1_15300.
L-Proline <=> (S)-1-Pyrroline-5-carboxylate. L-Proline + Quinone <=> (S)-1-Pyrroline-5-carboxylate + Hydroquinone (R01253, EC 1.5.5.2). Catalysed by RHH-type transcriptional regulator, proline utilization regulon repressor / proline dehydrogenase / delta 1-pyrroline-5-carboxylate dehydrogenase: amad1_03040.
ATP + Glycerol <=> ADP + sn-Glycerol 3-phosphate (R00847, EC 2.7.1.30). Catalysed by glycerol kinase: amad1_01170.
Links D-Glyceraldehyde and D-Glycerate. D-Glyceraldehyde + NAD+ + H2O <=> D-Glycerate + NADH + H+ (R01752, EC 1.2.1.3). Catalysed by aldehyde dehydrogenase (NAD+): amad1_02675.
Links Triacylglycerol and 1,2-Diacyl-sn-glycerol. Triacylglycerol + H2O <=> 1,2-Diacyl-sn-glycerol + Fatty acid (R02250, EC 3.1.1.3). Catalysed by triacylglycerol lipase: amad1_18730; TAG lipase / steryl ester hydrolase / phospholipase A2 / LPA acyltransferase: amad1_12895.
CDP-diacylglycerol <=> Phosphatidylserine. CDP-diacylglycerol + L-Serine <=> CMP + Phosphatidylserine (R01800, EC 2.7.8.8). Catalysed by CDP-diacylglycerol---serine O-phosphatidyltransferase: amad1_13215.
Phosphatidylserine <=> Phosphatidylethanolamine. Phosphatidylserine <=> Phosphatidylethanolamine + CO2 (R02055, EC 4.1.1.65). Catalysed by phosphatidylserine decarboxylase: psd (amad1_02495).
Phosphatidylethanolamine <=> Phosphatidate. Phosphatidylethanolamine + H2O <=> Ethanolamine + Phosphatidate (R02051, EC 3.1.4.4). Catalysed by phospholipase D1/2: amad1_16860.
Phosphatidate <=> CDP-diacylglycerol. CTP + Phosphatidate <=> Diphosphate + CDP-diacylglycerol (R01799, EC 2.7.7.41). Catalysed by phosphatidate cytidylyltransferase: amad1_04855.
Phosphatidylcholine <=> Phosphatidate. Phosphatidylcholine + H2O <=> Phosphatidate + Choline (R01310, EC 3.1.4.4). Catalysed by phospholipase D1/2: amad1_16860.
Phosphatidate <=> 1-Acyl-sn-glycerol 3-phosphate. Phosphatidate + CoA <=> 1-Acyl-sn-glycerol 3-phosphate + Acyl-CoA (R02241, EC 2.3.1.51). Catalysed by 1-acyl-sn-glycerol-3-phosphate acyltransferase: amad1_15940; TAG lipase / steryl ester hydrolase / phospholipase A2 / LPA acyltransferase: amad1_12895.
1,2-Diacyl-sn-glycerol <=> Phosphatidate. ATP + 1,2-Diacyl-sn-glycerol <=> ADP + Phosphatidate (R02240, EC 2.7.1.107). Catalysed by diacylglycerol kinase (ATP): amad1_01665, amad1_10830; diacylglycerol kinase (ATP): amad1_09875.
Links Triacylglycerol and 1,2-Diacyl-sn-glycerol. Triacylglycerol + CoA <=> 1,2-Diacyl-sn-glycerol + Acyl-CoA (R02251, EC 2.3.1.20). Catalysed by wax synthase / diacylglycerol O-acyltransferase: amad1_12880.
